One subsystem of v4.1.2 (Halion1/dFBA-Y.lipo), a genome-scale metabolic model of Yarrowia lipolytica: 6 reactions.

reaction | equation | compartment | EC | gene rule | PMID
TAG transport, ER membrane-lipid particle | triglyceride [endoplasmic reticulum membrane] <=> triglyceride [lipid particle] | several | - | - | -
phosphatidylcholine transport, ER membrane-lipid particle | phosphatidylcholine [endoplasmic reticulum membrane] <=> phosphatidylcholine [lipid particle] | several | - | - | -
phosphatidylethanolamine transport, ER membrane-lipid particle | phosphatidylethanolamine [endoplasmic reticulum membrane] <=> phosphatidylethanolamine [lipid particle] | several | - | - | -
1-acylglycerophosphocholine transport, ER membrane-lipid particle | 1-acylglycerophosphocholine [endoplasmic reticulum membrane] <=> 1-acylglycerophosphocholine [lipid particle] | several | - | - | -
1-acylglycerophosphoethanolamine transport, ER membrane-lipid particle | 1-acylglycerophosphoethanolamine [endoplasmic reticulum membrane] <=> 1-acylglycerophosphoethanolamine [lipid particle] | several | - | - | -
phosphatidate transport, lipid particle-ER membrane | phosphatidate [lipid particle] <=> phosphatidate [endoplasmic reticulum membrane] | several | - | - | -

Subsystem: Transport, ER membrane to lipid particle